Sulfur cycle - Pectobacterium polaris
KEGG pathway ppoa01320
Organism: Pectobacterium polaris (Prokaryotes > Bacteria > Enterobacteria > Pectobacterium)
Derived from the reference map by orthology, which does not show that the pathway is active here.
Only part of this genome's gene assignments is listed here.
Class: Pathway map

Sulfur is one of the six most common chemical elements CHNOPS that constitute living organisms. This map shows a biogeochemical cycle of sulfur compounds and how different microorganisms are responsible for chemical transformations under different environments including atmospheric, hydrospheric and lithospheric environments. Details of chemical reactions and responsible enzymes are shown in map00920 for Sulfur metabolism. Here chemical transformations are represented by KEGG modules, including sulfur reduction from elemental sulfur to hydrogen sulfide by sulfur-reducing bacteria and archaea, sulfide oxidation from hydrogen sulfide to elemental sulfur by sulfur-oxidizing phototrophs, sulfur oxidataion from thiosulfate to sulfate by sulfur-oxidizing chemotrophs, dissimilatory sulfate reduction by sulfate-reducing bacteria and archaea, and assimilatory sulfate reduction by both prokaryotes and eukaryotes excluding animals.

## Assimilatory sulfate reduction, sulfate => H2S (module M00176, complete in this genome)
1) Sulfate => Adenylyl sulfate. ATP + Sulfate <=> Diphosphate + Adenylyl sulfate (R00529, EC 2.7.7.4). Catalysed by sulfate adenylyltransferase subunit 1: BJK05_11795; sulfate adenylyltransferase subunit 2: BJK05_11800.
2) Adenylyl sulfate => 3'-Phosphoadenylyl sulfate. ATP + Adenylyl sulfate <=> ADP + 3'-Phosphoadenylyl sulfate (R00509, EC 2.7.1.25). Catalysed by adenylylsulfate kinase: BJK05_11790.
3) 3'-Phosphoadenylyl sulfate => Sulfite. Thioredoxin + 3'-Phosphoadenylyl sulfate <=> Thioredoxin disulfide + Sulfite + Adenosine 3',5'-bisphosphate (R02021, EC 1.8.4.8). Catalysed by phosphoadenosine phosphosulfate reductase: BJK05_11840.
4) Sulfite => Hydrogen sulfide. Hydrogen sulfide + 3 NADP+ + 3 H2O <=> Sulfite + 3 NADPH + 3 H+ (R00858, EC 1.8.1.2). Catalysed by sulfite reductase (NADPH) flavoprotein alpha-component: BJK05_11850; sulfite reductase (NADPH) hemoprotein beta-component: BJK05_11845.

## Further reactions
  Hydrogen sulfide => L-Cysteine. O-Acetyl-L-serine + Hydrogen sulfide <=> L-Cysteine + Acetate (R00897, EC 2.5.1.47). Catalysed by cysteine synthase: BJK05_00505, BJK05_20860.

## Modules complete in this genome
  Cysteine biosynthesis, serine => cysteine (M00021)
  Assimilatory sulfate reduction, sulfate => H2S (M00176)
